v4.1.2 (Halion1/dFBA-Y.lipo): Reactions with no subsystem (part 3 of 5)
Organism: Yarrowia lipolytica
679 reactions and 183 genes.

246. 4-hydroxy-2-oxoglutarate transport (y001609)
   4-hydroxy-2-oxoglutarate [cytoplasm] ⇌ 4-hydroxy-2-oxoglutarate [mitochondrion]
   Note: Modeling reaction required for intercellular transport, gene unknown

247. 4-hydroxy-2-oxoglutarate transport (y001610)
   4-hydroxy-2-oxoglutarate [cytoplasm] ⇌ 4-hydroxy-2-oxoglutarate [peroxisome]
   Note: Modeling reaction required for intercellular transport, gene unknown

248. 4-hydroxybenzoate transport (y001611)
   4-hydroxybenzoate [cytoplasm] ⇌ 4-hydroxybenzoate [mitochondrion]
   Note: Modeling reaction required for intercellular transport, gene unknown

249. 7,8-diaminononanoate transport (y001628)
   7,8-diaminononanoate [extracellular] ⇌ 7,8-diaminononanoate [cytoplasm]
   Note: Modeling reaction required for intercellular transport, gene unknown

250. acetaldehyde transport (y001632)
   acetaldehyde [mitochondrion] ⇌ acetaldehyde [cytoplasm]
   Note: Modeling reaction required for intercellular transport, gene unknown

251. acetaldehyde transport (y001633)
   acetaldehyde [extracellular] ⇌ acetaldehyde [cytoplasm]
   Note: Modeling reaction required for intercellular transport, gene unknown

252. acetylcarnitine transport (y001638)
   O-acetylcarnitine [peroxisome] → O-acetylcarnitine [cytoplasm]
   Note: Modeling reaction required for intercellular transport, gene unknown

253. ADP transport (y001644)
   ADP [cytoplasm] ⇌ ADP [nucleus]
   Note: Modeling reaction required for intercellular transport, gene unknown

254. ADP transport (y001645)
   ADP [cytoplasm] ⇌ ADP [endoplasmic reticulum]
   Note: Modeling reaction required for intercellular transport, gene unknown

255. AMP transport (y001656)
   AMP [nucleus] ⇌ AMP [cytoplasm]
   Note: Modeling reaction required for intercellular transport, gene unknown

256. ATP diffusion (y001660)
   ATP [cytoplasm] ⇌ ATP [nucleus]
   Note: Modeling reaction required for intercellular transport, gene unknown

257. ATP transport (y001661)
   ATP [cytoplasm] ⇌ ATP [endoplasmic reticulum]
   Note: Modeling reaction required for intercellular transport, gene unknown

258. bicarbonate formation (y001664)
   carbon dioxide + H2O ⇌ H+ + bicarbonate  (mitochondrion)
   Note: Manual curation

259. bicarbonate formation (y001665)
   H2O + carbon dioxide ⇌ H+ + bicarbonate  (nucleus)
   Note: Manual curation

260. bicarbonate transport (y001669)
   bicarbonate [cytoplasm] ⇌ bicarbonate [nucleus]
   Note: Modeling reaction required for intercellular transport, gene unknown

261. bicarbonate formation (y001667)
   carbon dioxide + H2O ⇌ bicarbonate + H+  (cytoplasm)
   Note: Manual curation

262. bicarbonate formation (y001668)
   H2O + carbon dioxide ⇌ H+ + bicarbonate  (extracellular)
   Note: Manual curation

263. ceramide transport (y001676)
   ceramide-1 (C24) [Golgi] ⇌ ceramide-1 (C24) [endoplasmic reticulum]
   Note: Modeling reaction required for intercellular transport, gene unknown

264. ceramide-1 hydroxylase (24C) (y000260), EC 1.-.-.-
   ceramide-1 (C24) + H+ + NADPH + oxygen → ceramide-2' (C24) + H2O + NADP(+)  (endoplasmic reticulum)
   Genes: YALI0F12749g
   Evidence: PMID 18296751, 9368039
   Note: Reaction included due to orthology and bidirectional BLAST with S. cerevisiae gene, added by getModelFromHomology

265. ceramide-2' (sphinganine:n-C24:0OH) transport (y001121)
   ceramide-2' (C24) [endoplasmic reticulum] ⇌ ceramide-2' (C24) [Golgi]
   Evidence: PMID 12484746
   Note: Modeling reaction required for intercellular transport, gene unknown

266. NADP(+) transport (y001963)
   NADP(+) [cytoplasm] ⇌ NADP(+) [endoplasmic reticulum]
   Note: Modeling reaction required for intercellular transport, gene unknown

267. ceramide transport (y001677)
   ceramide-2 (C24) [Golgi] ⇌ ceramide-2 (C24) [endoplasmic reticulum]
   Note: Modeling reaction required for intercellular transport, gene unknown

268. ceramide-3 synthase (24C) (y000267), EC 1.-.-.-
   ceramide-2 (C24) + H+ + NADPH + oxygen → ceramide-3 (C24) + H2O + NADP(+)  (endoplasmic reticulum)
   Genes: YALI0F12749g
   Evidence: PMID 18296751, 9368039
   Note: Reaction included due to orthology and bidirectional BLAST with S. cerevisiae gene, added by getModelFromHomology

269. ceramide-4 synthase (24C) (y000269), EC 1.-.-.-
   ceramide-3 (C24) + H+ + NADPH + oxygen → ceramide-4 (C24) + H2O + NADP(+)  (endoplasmic reticulum)
   Genes: YALI0F12749g
   Evidence: PMID 18296751, 9368039
   Note: Reaction included due to orthology and bidirectional BLAST with S. cerevisiae gene, added by getModelFromHomology

270. ceramide transport (y001678)
   ceramide-4 (C24) [Golgi] ⇌ ceramide-4 (C24) [endoplasmic reticulum]
   Note: Modeling reaction required for intercellular transport, gene unknown

271. ceramide-3 (Phytosphingosine:n-C24:0OH) transport (y001123)
   ceramide-3 (C24) [endoplasmic reticulum] ⇌ ceramide-3 (C24) [Golgi]
   Evidence: PMID 12484746
   Note: Modeling reaction required for intercellular transport, gene unknown

272. ceramide transport (y001679)
   ceramide-1 (C26) [Golgi] ⇌ ceramide-1 (C26) [endoplasmic reticulum]
   Note: Modeling reaction required for intercellular transport, gene unknown

273. ceramide-1 hydroxylase (26C) (y000262), EC 1.-.-.-
   ceramide-1 (C26) + H+ + NADPH + oxygen → ceramide-2' (C26) + H2O + NADP(+)  (endoplasmic reticulum)
   Genes: YALI0F12749g
   Evidence: PMID 18296751, 9368039
   Note: Reaction included due to orthology and bidirectional BLAST with S. cerevisiae gene, added by getModelFromHomology

274. ceramide-2' (sphinganine:n-C26:0OH) transport (y001122)
   ceramide-2' (C26) [endoplasmic reticulum] ⇌ ceramide-2' (C26) [Golgi]
   Evidence: PMID 12484746
   Note: Modeling reaction required for intercellular transport, gene unknown

275. ceramide transport (y001680)
   ceramide-2 (C26) [Golgi] ⇌ ceramide-2 (C26) [endoplasmic reticulum]
   Note: Modeling reaction required for intercellular transport, gene unknown

276. ceramide-3 synthase (26C) (y000268), EC 1.-.-.-
   ceramide-2 (C26) + H+ + NADPH + oxygen → ceramide-3 (C26) + H2O + NADP(+)  (endoplasmic reticulum)
   Genes: YALI0F12749g
   Evidence: PMID 18296751, 9368039
   Note: Reaction included due to orthology and bidirectional BLAST with S. cerevisiae gene, added by getModelFromHomology

277. ceramide-4 synthase (26C) (y000270), EC 1.-.-.-
   ceramide-3 (C26) + H+ + NADPH + oxygen → ceramide-4 (C26) + H2O + NADP(+)  (endoplasmic reticulum)
   Genes: YALI0F12749g
   Evidence: PMID 18296751, 9368039
   Note: Reaction included due to orthology and bidirectional BLAST with S. cerevisiae gene, added by getModelFromHomology

278. ceramide transport (y001681)
   ceramide-4 (C26) [Golgi] ⇌ ceramide-4 (C26) [endoplasmic reticulum]
   Note: Modeling reaction required for intercellular transport, gene unknown

279. ceramide-3 (Phytosphingosine:n-C26:0OH) transport (y001124)
   ceramide-3 (C26) [endoplasmic reticulum] ⇌ ceramide-3 (C26) [Golgi]
   Evidence: PMID 12484746
   Note: Modeling reaction required for intercellular transport, gene unknown

280. citrate transport (y001686)
   citrate [extracellular] ⇌ citrate [cytoplasm]
   Note: Modeling reaction required for intercellular transport, gene unknown

281. AKG transporter, mitochonrial (y001112)
   2-oxoglutarate [cytoplasm] + citrate [mitochondrion] ⇌ 2-oxoglutarate [mitochondrion] + citrate [cytoplasm]
   Genes: YALI0B10736g
   Evidence: PMID 20371607
   Note: Reaction included due to orthology and bidirectional BLAST with S. cerevisiae gene, added by getModelFromHomology

282. 2-oxoadipate and 2-oxoglutarate transport (y001099)
   2-oxoadipic acid [mitochondrion] + 2-oxoglutarate [cytoplasm] ⇌ 2-oxoadipic acid [cytoplasm] + 2-oxoglutarate [mitochondrion]
   Genes: YALI0D02629g
   Evidence: PMID 16844075, 11013234
   Note: Reaction included due to orthology and bidirectional BLAST with S. cerevisiae gene, added by getModelFromHomology

283. oxoglutarate/malate exchange (y002132)
   (S)-malate [cytoplasm] + 2-oxoglutarate [mitochondrion] → (S)-malate [mitochondrion] + 2-oxoglutarate [cytoplasm]
   Genes: YALI0D02629g
   Evidence: PMID 16844075
   Note: Reaction included due to orthology and bidirectional BLAST with S. cerevisiae gene, added by getModelFromHomology

284. citrate transport (y001126)
   (S)-malate [mitochondrion] + citrate [cytoplasm] ⇌ (S)-malate [cytoplasm] + citrate [mitochondrion]
   Genes: YALI0F26323g
   Note: Reaction included due to orthology and bidirectional BLAST with S. cerevisiae gene, added by getModelFromHomology

285. malate transport (y001226)
   (S)-malate [cytoplasm] + phosphate [mitochondrion] → (S)-malate [mitochondrion] + phosphate [cytoplasm]
   Genes: YALI0B03344g
   Note: Reaction included due to orthology and bidirectional BLAST with S. cerevisiae gene, added by getModelFromHomology

286. alpha-ketoglutarate/malate transporter (y001652)
   2-oxoglutarate [cytoplasm] + (S)-malate [extracellular] ⇌ (S)-malate [cytoplasm] + 2-oxoglutarate [extracellular]
   Note: Modeling reaction required for intercellular transport, gene unknown

287. L-malate transport (y001901)
   (S)-malate [extracellular] ⇌ (S)-malate [cytoplasm]
   Genes: YALI0E32901g or YALI0C15488g
   Note: Modeling reaction required for intercellular transport, gene unknown

288. malate/oxaloacetate shuttle (y001930)
   (S)-malate [peroxisome] + oxaloacetate [cytoplasm] ⇌ (S)-malate [cytoplasm] + oxaloacetate [peroxisome]
   Note: Modeling reaction required for intercellular transport, gene unknown

289. 2-oxoglutarate transport (y001588)
   2-oxoglutarate [extracellular] ⇌ 2-oxoglutarate [cytoplasm]
   Note: Modeling reaction required for intercellular transport, gene unknown

290. taurine dioxygenase (y001029), EC 1.14.11.-
   2-oxoglutarate + oxygen + taurine → aminoacetaldehyde + carbon dioxide + H+ + succinate + sulphite  (cytoplasm)
   Genes: YALI0F22825g
   Evidence: PMID 10482536
   Note: Reaction included due to orthology and bidirectional BLAST with S. cerevisiae gene, added by getModelFromHomology

291. succinate transport (y001264)
   phosphate [mitochondrion] + succinate [cytoplasm] → phosphate [cytoplasm] + succinate [mitochondrion]
   Genes: YALI0C15488g
   Note: Reaction included due to orthology and bidirectional BLAST with S. cerevisiae gene, added by getModelFromHomology

292. succinate-fumarate transport (y001265)
   fumarate [mitochondrion] + succinate [cytoplasm] → fumarate [cytoplasm] + succinate [mitochondrion]
   Genes: YALI0E34672g
   Evidence: PMID 9395087
   Note: Reaction included due to orthology and bidirectional BLAST with S. cerevisiae gene, added by getModelFromHomology

293. formate transport (y001796)
   fumarate [extracellular] ⇌ fumarate [cytoplasm]
   Note: Modeling reaction required for intercellular transport, gene unknown

294. succinate transport (y002057)
   succinate [extracellular] ⇌ succinate [cytoplasm]
   Genes: YALI0C15488g
   Note: Modeling reaction required for intercellular transport, gene unknown

295. sulfite transport (y001267)
   sulphite [cytoplasm] → sulphite [extracellular]
   Genes: YALI0E24167g
   Evidence: PMID 10870099
   Note: Reaction included due to orthology with S. cerevisiae gene, added by getModelFromHomology

296. 2-oxoglutarate transport (y001587)
   2-oxoglutarate [cytoplasm] ⇌ 2-oxoglutarate [nucleus]
   Note: Modeling reaction required for intercellular transport, gene unknown

297. AKG transporter, peroxisome (y001647)
   2-oxoglutarate [cytoplasm] ⇌ 2-oxoglutarate [peroxisome]
   Note: Modeling reaction required for intercellular transport, gene unknown

298. citrate transport (y001127)
   citrate [cytoplasm] + phosphoenolpyruvate [mitochondrion] ⇌ citrate [mitochondrion] + phosphoenolpyruvate [cytoplasm]
   Genes: YALI0F26323g
   Note: Reaction included due to orthology and bidirectional BLAST with S. cerevisiae gene, added by getModelFromHomology

299. citrate transport (y001128)
   citrate [cytoplasm] + isocitrate [mitochondrion] ⇌ citrate [mitochondrion] + isocitrate [cytoplasm]
   Genes: YALI0F26323g
   Note: Reaction included due to orthology and bidirectional BLAST with S. cerevisiae gene, added by getModelFromHomology

300. CO2 transport (y001691)
   carbon dioxide [cytoplasm] ⇌ carbon dioxide [endoplasmic reticulum]
   Note: Modeling reaction required for intercellular transport, gene unknown

301. CO2 transport (y001694)
   carbon dioxide [nucleus] ⇌ carbon dioxide [cytoplasm]
   Note: Modeling reaction required for intercellular transport, gene unknown

302. CO2 transport (y001695)
   carbon dioxide [cytoplasm] ⇌ carbon dioxide [peroxisome]
   Note: Modeling reaction required for intercellular transport, gene unknown

303. CO2 transport (y001696)
   carbon dioxide [cytoplasm] ⇌ carbon dioxide [mitochondrion]
   Note: Modeling reaction required for intercellular transport, gene unknown

304. CO2 transport (y001697)
   carbon dioxide [cytoplasm] ⇌ carbon dioxide [extracellular]
   Note: Modeling reaction required for intercellular transport, gene unknown

305. coenzyme A transport (y001698)
   coenzyme A [cytoplasm] ⇌ coenzyme A [endoplasmic reticulum]
   Note: Modeling reaction required for intercellular transport, gene unknown

306. coenzyme A transport (y001699)
   coenzyme A [cytoplasm] ⇌ coenzyme A [nucleus]
   Note: Modeling reaction required for intercellular transport, gene unknown

307. coenzyme A transport (y001700)
   coenzyme A [peroxisome] ⇌ coenzyme A [cytoplasm]
   Note: Modeling reaction required for intercellular transport, gene unknown

308. cytidylate kinase (CMP) (y001703)
   ATP + CMP → ADP + CDP  (cytoplasm)
   Genes: YALI0F09339g
   Note: Reaction included due to orthology with S. cerevisiae gene

309. CDP transport (y001675)
   CDP [cytoplasm] ⇌ CDP [nucleus]
   Note: Modeling reaction required for intercellular transport, gene unknown

310. CDP transport, cytoplasm-ER membrane (y003539)
   CDP [cytoplasm] ⇌ CDP [endoplasmic reticulum membrane]
   Note: Modeling reaction required for intercellular transport, gene unknown

311. cytidylate kinase (dCMP) (y001704)
   ATP + dCMP ⇌ ADP + dCDP  (cytoplasm)
   Genes: YALI0F09339g
   Note: Reaction included due to orthology with S. cerevisiae gene

312. dCDP transport (y001721)
   dCDP [cytoplasm] ⇌ dCDP [nucleus]
   Note: Modeling reaction required for intercellular transport, gene unknown

313. D-arabinose transport (y001707)
   D-arabinose [extracellular] ⇌ D-arabinose [cytoplasm]
   Note: Modeling reaction required for intercellular transport, gene unknown

314. D-arabinose 1-dehydrogenase (NAD) (y000320), EC 1.1.1.116
   D-arabinose + NAD → D-arabinono-1,4-lactone + H+ + NADH  (cytoplasm)
   Genes: YALI0F30811g
   Evidence: PMID 17097644
   Note: Reaction included due to orthology and bidirectional BLAST with S. cerevisiae gene, added by getModelFromHomology

315. D-arabinono-1,4-lactone oxidase (y000319), EC 1.1.3.37
   D-arabinono-1,4-lactone + oxygen ⇌ dehydro-D-arabinono-1,4-lactone + hydrogen peroxide  (cytoplasm)
   Genes: YALI0A21263g
   Evidence: PMID 10508108
   Note: Reaction included due to orthology and bidirectional BLAST with S. cerevisiae gene, added by getModelFromHomology

316. D-arabinose 1-dehydrogenase (NADP) (y000321), EC 1.1.1.117
   D-arabinose + NADP(+) → D-arabinono-1,4-lactone + H+ + NADPH  (cytoplasm)
   Genes: YALI0A15906g or YALI0B07117g or YALI0B21780g or YALI0C09119g or YALI0C13508g or YALI0D04092g or YALI0E18348g or YALI0F06974g

317. D-erythrose 4-phosphate transport (y001708)
   D-erythrose 4-phosphate [cytoplasm] ⇌ D-erythrose 4-phosphate [mitochondrion]
   Note: Modeling reaction required for intercellular transport, gene unknown

318. D-sorbitol transport (y001717)
   D-glucitol [extracellular] ⇌ D-glucitol [cytoplasm]
   Note: Modeling reaction required for intercellular transport, gene unknown

319. D-xylose transport (y001719)
   D-xylose [extracellular] ⇌ D-xylose [cytoplasm]
   Note: Modeling reaction required for intercellular transport, gene unknown

320. deamino-NAD+ diffusion (y001726)
   deamido-NAD(+) [cytoplasm] ⇌ deamido-NAD(+) [nucleus]
   Note: Modeling reaction required for intercellular transport, gene unknown

321. deoxycytidine transport (y001731)
   deoxycytidine [extracellular] → deoxycytidine [cytoplasm]
   Note: Modeling reaction required for intercellular transport, gene unknown

322. deoxyuridine transport (y001735)
   2'-deoxyuridine [extracellular] → 2'-deoxyuridine [cytoplasm]
   Note: Modeling reaction required for intercellular transport, gene unknown

323. dGDP transport (y001737)
   dGDP [cytoplasm] ⇌ dGDP [nucleus]
   Note: Modeling reaction required for intercellular transport, gene unknown

324. dihydrofolate transport (y001743)
   dihydrofolic acid [cytoplasm] ⇌ dihydrofolic acid [mitochondrion]
   Note: Modeling reaction required for intercellular transport, gene unknown

325. dihydropteroate transport (y001745)
   7,8-dihydropteroate [cytoplasm] ⇌ 7,8-dihydropteroate [mitochondrion]
   Note: Modeling reaction required for intercellular transport, gene unknown

326. dihydroxyacetone phosphate transport (y001746)
   dihydroxyacetone phosphate [mitochondrion] ⇌ dihydroxyacetone phosphate [cytoplasm]
   Evidence: PMID 22672422
   Note: Modeling reaction required for intercellular transport, gene unknown

327. dihydroxyacetone phosphate transport, cytoplasm-ER membrane (y003535)
   dihydroxyacetone phosphate [cytoplasm] ⇌ dihydroxyacetone phosphate [endoplasmic reticulum membrane]
   Note: Modeling reaction required for intercellular transport, gene unknown

328. dihydroxyacetone phosphate transport, cytoplasm-lipid particle (y003582)
   dihydroxyacetone phosphate [cytoplasm] ⇌ dihydroxyacetone phosphate [lipid particle]
   Note: Modeling reaction required for intercellular transport, gene unknown

329. diphosphate transport (y001747)
   diphosphate [cytoplasm] ⇌ diphosphate [peroxisome]
   Note: Modeling reaction required for intercellular transport, gene unknown

330. dolichol phosphate transport (y001748)
   dolichyl phosphate [cytoplasm] ⇌ dolichyl phosphate [endoplasmic reticulum]
   Note: Modeling reaction required for intercellular transport, gene unknown

331. dUDP diffusion (y001751)
   dUDP [cytoplasm] ⇌ dUDP [nucleus]
   Note: Modeling reaction required for intercellular transport, gene unknown

332. dUMP transport (y001752)
   dUMP [cytoplasm] ⇌ dUMP [nucleus]
   Note: Modeling reaction required for intercellular transport, gene unknown

333. farnesyl diphosphate transport (y001766)
   farnesyl diphosphate [cytoplasm] ⇌ farnesyl diphosphate [mitochondrion]
   Note: Modeling reaction required for intercellular transport, gene unknown

334. myristate (n-C14:0) transport (y001777)
   myristate [extracellular] ⇌ myristate [cytoplasm]
   Note: Modeling reaction required for intercellular transport, gene unknown

335. fatty acid transport (y001772)
   myristate [cytoplasm] ⇌ myristate [peroxisome]
   Note: Modeling reaction required for intercellular transport, gene unknown

336. myristate transport, cytoplasm-ER membrane (y003509)
   myristate [cytoplasm] ⇌ myristate [endoplasmic reticulum membrane]
   Note: Modeling reaction required for intercellular transport, gene unknown

337. myristate transport, ER membrane-lipid particle (y003682)
   myristate [endoplasmic reticulum membrane] ⇌ myristate [lipid particle]
   Note: Modeling reaction required for intercellular transport, gene unknown

338. formate transport (y001794)
   formate [mitochondrion] → formate [cytoplasm]
   Note: Modeling reaction required for intercellular transport, gene unknown

339. formate transport (y001795)
   formate [extracellular] ⇌ formate [cytoplasm]
   Note: Modeling reaction required for intercellular transport, gene unknown

340. fumarate(2-) exchange (y001798)
   fumarate →  (extracellular)
   Genes: YALI0E32901g or YALI0C15488g
   Note: Modeling reaction

341. GDP transport (y001801)
   GDP [Golgi] ⇌ GDP [cytoplasm]
   Note: Modeling reaction required for intercellular transport, gene unknown

342. GDP transport (y001802)
   GDP [cytoplasm] ⇌ GDP [nucleus]
   Note: Modeling reaction required for intercellular transport, gene unknown

343. glucose transport, vacuolar (y001805)
   D-glucose [cytoplasm] ⇌ D-glucose [vacuole]
   Note: Modeling reaction required for intercellular transport, gene unknown

344. glycerol-3-phosphate shuttle (y001809)
   glycerol 3-phosphate [cytoplasm] ⇌ glycerol 3-phosphate [mitochondrion]
   Evidence: PMID 22672422
   Note: Modeling reaction required for intercellular transport, gene unknown

345. glycerol 3-phosphate transport, mitochondrion-mitochondrial membrane (y003958)
   glycerol 3-phosphate [mitochondrion] ⇌ glycerol 3-phosphate [mitochondrial membrane]
   Note: Modeling reaction required for intercellular transport, gene unknown

346. glycoaldehyde transport (y001813)
   glycolaldehyde [extracellular] ⇌ glycolaldehyde [cytoplasm]
   Note: Modeling reaction required for intercellular transport, gene unknown

347. glycoaldehyde transport (y001812)
   glycolaldehyde [cytoplasm] ⇌ glycolaldehyde [mitochondrion]
   Note: Modeling reaction required for intercellular transport, gene unknown

348. glyoxylate transport (y001816)
   glyoxylate [cytoplasm] ⇌ glyoxylate [extracellular]
   Note: Modeling reaction required for intercellular transport, gene unknown

349. glyoxylate transport (y001817)
   glyoxylate [cytoplasm] ⇌ glyoxylate [peroxisome]
   Note: Modeling reaction required for intercellular transport, gene unknown

350. guanosine transport (y001823)
   guanosine [extracellular] → guanosine [cytoplasm]
   Note: Modeling reaction required for intercellular transport, gene unknown

351. H+ diffusion (y001824)
   H+ [extracellular] → H+ [cytoplasm]
   Note: Modeling reaction required for intercellular transport, gene unknown

352. H+ diffusion (y001825)
   H+ [cytoplasm] ⇌ H+ [endoplasmic reticulum]
   Note: Modeling reaction required for intercellular transport, gene unknown

353. H+ diffusion (y001826)
   H+ [cytoplasm] ⇌ H+ [Golgi]
   Note: Modeling reaction required for intercellular transport, gene unknown

354. H+ diffusion (y001827)
   H+ [cytoplasm] ⇌ H+ [lipid particle]
   Note: Modeling reaction required for intercellular transport, gene unknown

355. H+ diffusion (y001829)
   H+ [cytoplasm] ⇌ H+ [nucleus]
   Note: Modeling reaction required for intercellular transport, gene unknown

356. H+ diffusion (y001830)
   H+ [cytoplasm] ⇌ H+ [peroxisome]
   Note: Modeling reaction required for intercellular transport, gene unknown

357. H+ diffusion (y001831)
   H+ [cytoplasm] ⇌ H+ [vacuole]
   Note: Modeling reaction required for intercellular transport, gene unknown

358. hexadecanoate (n-C16:0) transport (y001835)
   palmitate [extracellular] ⇌ palmitate [cytoplasm]
   Note: Modeling reaction required for intercellular transport, gene unknown

359. fatty acid transport (y001774)
   palmitate [cytoplasm] ⇌ palmitate [peroxisome]
   Note: Modeling reaction required for intercellular transport, gene unknown

360. palmitate transport, cytoplasm-ER membrane (y003510)
   palmitate [cytoplasm] ⇌ palmitate [endoplasmic reticulum membrane]
   Note: Modeling reaction required for intercellular transport, gene unknown

361. hexadecanoate (n-C16:0) transport, cytoplasm-lipid particle (y003571)
   palmitate [cytoplasm] ⇌ palmitate [lipid particle]
   Note: Modeling reaction required for intercellular transport, gene unknown

362. palmitate transport, cell envelope-cytoplasm (y003608)
   palmitate [cell envelope] ⇌ palmitate [cytoplasm]
   Note: Modeling reaction required for intercellular transport, gene unknown

363. palmitate transport, mitochondrial membrane-cytoplasm (y003678)
   palmitate [mitochondrial membrane] ⇌ palmitate [cytoplasm]
   Note: Modeling reaction required for intercellular transport, gene unknown

364. hexadecenoate (n-C16:1) transport (y001836)
   palmitoleate [extracellular] ⇌ palmitoleate [cytoplasm]
   Note: Modeling reaction required for intercellular transport, gene unknown

365. fatty acid transport (y001775)
   palmitoleate [cytoplasm] ⇌ palmitoleate [peroxisome]
   Note: Modeling reaction required for intercellular transport, gene unknown

366. palmitoleate transport, cytoplasm-ER membrane (y003511)
   palmitoleate [cytoplasm] ⇌ palmitoleate [endoplasmic reticulum membrane]
   Note: Modeling reaction required for intercellular transport, gene unknown

367. hexadecenoate (n-C16:1) transport, cytoplasm-lipid particle (y003572)
   palmitoleate [cytoplasm] ⇌ palmitoleate [lipid particle]
   Note: Modeling reaction required for intercellular transport, gene unknown

368. palmitoleate transport, cell envelope-cytoplasm (y003609)
   palmitoleate [cell envelope] ⇌ palmitoleate [cytoplasm]
   Note: Modeling reaction required for intercellular transport, gene unknown

369. hydrogen peroxide transport (y001839)
   hydrogen peroxide [cytoplasm] ⇌ hydrogen peroxide [nucleus]
   Note: Modeling reaction required for intercellular transport, gene unknown

370. hydroxymethylglutaryl-CoA transport (y001840)
   3-hydroxy-3-methylglutaryl-CoA [cytoplasm] ⇌ 3-hydroxy-3-methylglutaryl-CoA [mitochondrion]
   Note: Modeling reaction required for intercellular transport, gene unknown

371. hypoxanthine transport (y001842)
   hypoxanthine [extracellular] ⇌ hypoxanthine [cytoplasm]
   Note: Modeling reaction required for intercellular transport, gene unknown

372. indole-3-acetaldehyde transport (y001844)
   indol-3-ylacetaldehyde [cytoplasm] ⇌ indol-3-ylacetaldehyde [mitochondrion]
   Note: Modeling reaction required for intercellular transport, gene unknown

373. indole-3-acetaldehyde transport (y001845)
   indol-3-ylacetaldehyde [cytoplasm] ⇌ indol-3-ylacetaldehyde [extracellular]
   Note: Modeling reaction required for intercellular transport, gene unknown

374. indole-3-acetate transport (y001846)
   indole-3-acetate [cytoplasm] ⇌ indole-3-acetate [mitochondrion]
   Note: Modeling reaction required for intercellular transport, gene unknown

375. inosine transport (y001848)
   inosine [extracellular] → inosine [cytoplasm]
   Note: Modeling reaction required for intercellular transport, gene unknown

376. IPC transport (y001851)
   inositol-P-ceramide A (C24) [Golgi] ⇌ inositol-P-ceramide A (C24) [endoplasmic reticulum]
   Note: Modeling reaction required for intercellular transport, gene unknown

377. IPC transport (y001852)
   inositol-P-ceramide B (C24) [Golgi] ⇌ inositol-P-ceramide B (C24) [endoplasmic reticulum]
   Note: Modeling reaction required for intercellular transport, gene unknown

378. IPC transport (y001853)
   inositol-P-ceramide B' (C24) [Golgi] ⇌ inositol-P-ceramide B' (C24) [endoplasmic reticulum]
   Note: Modeling reaction required for intercellular transport, gene unknown

379. IPC transport (y001854)
   inositol-P-ceramide C (C24) [Golgi] ⇌ inositol-P-ceramide C (C24) [endoplasmic reticulum]
   Note: Modeling reaction required for intercellular transport, gene unknown

380. IPC transport (y001855)
   inositol-P-ceramide D (C24) [Golgi] ⇌ inositol-P-ceramide D (C24) [endoplasmic reticulum]
   Note: Modeling reaction required for intercellular transport, gene unknown

381. IPC transport (y001856)
   inositol-P-ceramide A (C26) [Golgi] ⇌ inositol-P-ceramide A (C26) [endoplasmic reticulum]
   Note: Modeling reaction required for intercellular transport, gene unknown

382. IPC transport (y001857)
   inositol-P-ceramide B (C26) [Golgi] ⇌ inositol-P-ceramide B (C26) [endoplasmic reticulum]
   Note: Modeling reaction required for intercellular transport, gene unknown

383. IPC transport (y001858)
   inositol-P-ceramide B' (C26) [Golgi] ⇌ inositol-P-ceramide B' (C26) [endoplasmic reticulum]
   Note: Modeling reaction required for intercellular transport, gene unknown

384. IPC transport (y001859)
   inositol-P-ceramide C (C26) [Golgi] ⇌ inositol-P-ceramide C (C26) [endoplasmic reticulum]
   Note: Modeling reaction required for intercellular transport, gene unknown

385. IPC transport (y001860)
   inositol-P-ceramide D (C26) [Golgi] ⇌ inositol-P-ceramide D (C26) [endoplasmic reticulum]
   Note: Modeling reaction required for intercellular transport, gene unknown

386. L-alanine transport (y001874)
   L-alanine [mitochondrion] → L-alanine [cytoplasm]
   Note: Modeling reaction required for intercellular transport, gene unknown

387. L-arabinitol transport (y001876)
   L-arabinitol [extracellular] ⇌ L-arabinitol [cytoplasm]
   Note: Modeling reaction required for intercellular transport, gene unknown

388. L-arabinoase transport (y001877)
   L-arabinose [extracellular] ⇌ L-arabinose [cytoplasm]
   Note: Modeling reaction required for intercellular transport, gene unknown

389. L-carnitine transport (y001882)
   (R)-carnitine [mitochondrion] → (R)-carnitine [cytoplasm]
   Note: Modeling reaction required for intercellular transport, gene unknown

390. L-erythro-4-hydroxyglutamate transport (y001884)
   erythro-4-hydroxy-L-glutamic acid [cytoplasm] ⇌ erythro-4-hydroxy-L-glutamic acid [mitochondrion]
   Note: Modeling reaction required for intercellular transport, gene unknown

391. L-erythro-4-hydroxyglutamate transport (y001885)
   erythro-4-hydroxy-L-glutamic acid [cytoplasm] ⇌ erythro-4-hydroxy-L-glutamic acid [peroxisome]
   Note: Modeling reaction required for intercellular transport, gene unknown

392. L-glutamate 5-semialdehyde dehydratase (y001887)
   L-glutamic 5-semialdehyde ⇌ 1-pyrroline-5-carboxylate + H+ + H2O  (cytoplasm)
   Note: Identified by MENECO to produce biomass components

393. L-homoserine transport (y001895)
   L-homoserine [extracellular] ⇌ L-homoserine [cytoplasm]
   Note: Modeling reaction required for intercellular transport, gene unknown

394. L-isoleucine transport (y001898)
   L-isoleucine [mitochondrion] → L-isoleucine [cytoplasm]
   Note: Modeling reaction required for intercellular transport, gene unknown

395. L-sorbitol transport (y001908)
   L-glucitol [extracellular] ⇌ L-glucitol [cytoplasm]
   Note: Modeling reaction required for intercellular transport, gene unknown

396. L-sorbose transport (y001910)
   L-sorbose [extracellular] ⇌ L-sorbose [cytoplasm]
   Note: Modeling reaction required for intercellular transport, gene unknown

397. M(IP)2C transport (y001920)
   inositol phosphomannosylinositol phosphoceramide A (C24) [Golgi] ⇌ inositol phosphomannosylinositol phosphoceramide A (C24) [endoplasmic reticulum]
   Note: Modeling reaction required for intercellular transport, gene unknown

398. M(IP)2C transport (y001921)
   inositol phosphomannosylinositol phosphoceramide B (C24) [Golgi] ⇌ inositol phosphomannosylinositol phosphoceramide B (C24) [endoplasmic reticulum]
   Note: Modeling reaction required for intercellular transport, gene unknown

399. M(IP)2C transport (y001922)
   inositol phosphomannosylinositol phosphoceramide B' (C24) [Golgi] ⇌ inositol phosphomannosylinositol phosphoceramide B' (C24) [endoplasmic reticulum]
   Note: Modeling reaction required for intercellular transport, gene unknown

400. M(IP)2C transport (y001923)
   inositol phosphomannosylinositol phosphoceramide C (C24) [Golgi] ⇌ inositol phosphomannosylinositol phosphoceramide C (C24) [endoplasmic reticulum]
   Note: Modeling reaction required for intercellular transport, gene unknown

401. M(IP)2C transport (y001924)
   inositol phosphomannosylinositol phosphoceramide D (C24) [Golgi] ⇌ inositol phosphomannosylinositol phosphoceramide D (C24) [endoplasmic reticulum]
   Note: Modeling reaction required for intercellular transport, gene unknown

402. M(IP)2C transport (y001925)
   inositol phosphomannosylinositol phosphoceramide A (C26) [Golgi] ⇌ inositol phosphomannosylinositol phosphoceramide A (C26) [endoplasmic reticulum]
   Note: Modeling reaction required for intercellular transport, gene unknown